pyrimidine deoxyribonucleotides de novo biosynthesis III in Collinsella aerofaciens ATCC 25986
Subsystem of Generated by homology with MetaCyc database (JunGeng/Microbiota-D3), a genome-scale metabolic model of Collinsella aerofaciens ATCC 25986. It holds 5 reactions and 4 genes.

1. dUDP kinase (DUDPKIN-RXN), EC 2.7.4.6
   ATP + dUDP -> ADP + dUTP  (system)
   Genes: ndk

2. dUTP diphosphatase;dUTP pyrophosphohydrolase;deoxyuridine 5'-triphosphate nucleotidohydrolase;deoxyuridine triphosphatase (DUTP-PYROP-RXN), EC 3.6.1.23, 3.6.1.9
   dUTP + H2O -> dUMP + diphosphate + H+  (system)
   Genes: dut

3. thymidylate kinase;dTMP kinase (DTMPKI-RXN), EC 2.7.4.12, 2.7.4.13, 2.7.4.9
   ATP + dTMP -> ADP + dTDP  (system)
   Genes: tmk

4. dTDP kinase (DTDPKIN-RXN), EC 2.7.4.6
   ATP + dTDP -> ADP + dTTP  (system)
   Genes: ndk or GXM19_RS05080

5. dCDP kinase (DCDPKIN-RXN), EC 2.7.4.6
   ATP + dCDP -> ADP + dCTP  (system)
   Genes: ndk or GXM19_RS05080